A KEGG organism pathway
Organism: Microbacterium sp. XT11 (Prokaryotes > Bacteria > Actinomycetota > Microbacterium)
Genes are placed on KEGG's reference pathway by orthology. The organism may not use every step.
Only part of this genome's gene assignments is listed here.

Reaction sequence 1
Step 1: Dimethylallyl diphosphate + Isopentenyl diphosphate => Geranyl diphosphate. Dimethylallyl diphosphate + Isopentenyl diphosphate <=> Diphosphate + Geranyl diphosphate (R01658, EC 2.5.1.1). Catalysed by geranylgeranyl diphosphate synthase, type I: AB663_002915.
Step 2: Geranyl diphosphate + Isopentenyl diphosphate => trans,trans-Farnesyl diphosphate. Geranyl diphosphate + Isopentenyl diphosphate <=> Diphosphate + trans,trans-Farnesyl diphosphate (R02003, EC 2.5.1.10). Catalysed by geranylgeranyl diphosphate synthase, type I: AB663_002915.
Step 3: trans,trans-Farnesyl diphosphate + Isopentenyl diphosphate => Geranylgeranyl diphosphate. trans,trans-Farnesyl diphosphate + Isopentenyl diphosphate <=> Diphosphate + Geranylgeranyl diphosphate (R02061, EC 2.5.1.29). Catalysed by geranylgeranyl diphosphate synthase, type I: AB663_002915.

Further reactions
  Acetyl-CoA <=> Acetoacetyl-CoA. 2 Acetyl-CoA <=> CoA + Acetoacetyl-CoA (R00238, EC 2.3.1.9). Catalysed by acetyl-CoA C-acetyltransferase: AB663_002302.
  (S)-3-Hydroxy-3-methylglutaryl-CoA <=> (R)-Mevalonate. (R)-Mevalonate + CoA + 2 NAD+ <=> (S)-3-Hydroxy-3-methylglutaryl-CoA + 2 NADH + 2 H+ (R02081, EC 1.1.1.88). Catalysed by hydroxymethylglutaryl-CoA reductase: AB663_000791.
  1-Deoxy-D-xylulose 5-phosphate => 2-C-Methyl-D-erythritol 4-phosphate. 2-C-Methyl-D-erythritol 4-phosphate + NADP+ <=> 1-Deoxy-D-xylulose 5-phosphate + NADPH + H+ (R05688, EC 1.1.1.267). Catalysed by 1-deoxy-D-xylulose-5-phosphate reductoisomerase: AB663_002139.
  4-(Cytidine 5'-diphospho)-2-C-methyl-D-erythritol => 2-Phospho-4-(cytidine 5'-diphospho)-2-C-methyl-D-erythritol. 4-(Cytidine 5'-diphospho)-2-C-methyl-D-erythritol + ATP <=> 2-Phospho-4-(cytidine 5'-diphospho)-2-C-methyl-D-erythritol + ADP (R05634, EC 2.7.1.148). Catalysed by 4-diphosphocytidyl-2-C-methyl-D-erythritol kinase: AB663_003256.
  2-C-Methyl-D-erythritol 2,4-cyclodiphosphate => 1-Hydroxy-2-methyl-2-butenyl 4-diphosphate. 2-C-Methyl-D-erythritol 2,4-cyclodiphosphate + 2 Reduced ferredoxin <=> 1-Hydroxy-2-methyl-2-butenyl 4-diphosphate + H2O + 2 Oxidized ferredoxin (R08689, EC 1.17.7.1). Catalysed by (E)-4-hydroxy-3-methylbut-2-enyl-diphosphate synthase: AB663_002145.
  2-C-Methyl-D-erythritol 2,4-cyclodiphosphate => 1-Hydroxy-2-methyl-2-butenyl 4-diphosphate. 1-Hydroxy-2-methyl-2-butenyl 4-diphosphate + H2O + Oxidized flavodoxin <=> 2-C-Methyl-D-erythritol 2,4-cyclodiphosphate + Reduced flavodoxin (R10859, EC 1.17.7.3). Catalysed by (E)-4-hydroxy-3-methylbut-2-enyl-diphosphate synthase: AB663_002145.
  Geranyl diphosphate + Isopentenyl diphosphate => 2-cis,6-trans-Farnesyl diphosphate. Geranyl diphosphate + Isopentenyl diphosphate <=> 2-cis,6-trans-Farnesyl diphosphate + Diphosphate (R08528, EC 2.5.1.68). Catalysed by short-chain Z-isoprenyl diphosphate synthase: AB663_001837.

This pathway is Terpenoid backbone biosynthesis - Microbacterium sp. XT11.
KEGG pathway mix00900
Class: Metabolism > Metabolism of terpenoids and polyketides
